Lactobacillus_salivarius (ChildrenGutMicrobialGEMs): genome-scale metabolic model of Ligilactobacillus salivarius

The model has 958 reactions, 905 metabolites and 0 genes. Metabolites by compartment: cyrosol 813, extracellular 92.

Subsystems (reactions, genes):
- Reactions with no subsystem: 423, 0
- Exchange and demand reactions: 98, 0
- Pyrimidine metabolism: 48, 0
- Purine metabolism: 47, 0
- Fatty acid biosynthesis: 23, 0
- Glycolysis / Gluconeogenesis: 20, 0
- Porphyrin and chlorophyll metabolism: 20, 0
- Amino sugar and nucleotide sugar metabolism: 14, 0
- Pentose phosphate pathway: 13, 0
- Alanine, aspartate and glutamate metabolism: 12, 0
- Glycine, serine and threonine metabolism: 12, 0
- Arginine and proline metabolism: 11, 0
- Cysteine and methionine metabolism: 11, 0
- Pantothenate and CoA biosynthesis: 11, 0
- Ubiquinone and other terpenoid-quinone biosynthesis: 11, 0
- Galactose metabolism: 10, 0
- Terpenoid backbone biosynthesis: 10, 0
- Riboflavin metabolism: 9, 0
- Lysine biosynthesis: 8, 0
- Nicotinate and nicotinamide metabolism: 8, 0
- Vitamin B6 metabolism: 7, 0
- Pyruvate metabolism: 7, 0
- Streptomycin biosynthesis: 6, 0
- Thiamine metabolism: 6, 0
- Fructose and mannose metabolism: 6, 0
- Glycerophospholipid metabolism: 6, 0
- Peptidoglycan biosynthesis: 6, 0
- One carbon pool by folate: 6, 0
- Fatty acid elongation: 6, 0
- Starch and sucrose metabolism: 6, 0
- Folate biosynthesis: 5, 0
- Phenylalanine, tyrosine and tryptophan biosynthesis: 5, 0
- Glyoxylate and dicarboxylate metabolism: 5, 0
- Valine, leucine and isoleucine degradation: 4, 0
- Phenylalanine metabolism: 4, 0
- Pentose and glucuronate interconversions: 4, 0
- Tryptophan metabolism: 4, 0
- D-Glutamine and D-glutamate metabolism: 3, 0
- Glycerolipid metabolism: 3, 0
- Methane metabolism: 3, 0
- D-Alanine metabolism: 3, 0
- Propanoate metabolism: 3, 0
- Glutathione metabolism: 3, 0
- Carbon fixation in photosynthetic organisms: 3, 0
- Nitrogen metabolism: 3, 0
- Taurine and hypotaurine metabolism: 2, 0
- Benzoate degradation: 2, 0
- Aminobenzoate degradation: 2, 0
- Inositol phosphate metabolism: 2, 0
- Fatty acid degradation: 2, 0
- Butirosin and neomycin biosynthesis: 2, 0
- Lipoic acid metabolism: 1, 0
- Citrate cycle (TCA cycle): 1, 0
- Synthesis and degradation of ketone bodies: 1, 0
- Carbon fixation pathways in prokaryotes: 1, 0
- Styrene degradation: 1, 0
- Valine, leucine and isoleucine biosynthesis: 1, 0
- Tropane, piperidine and pyridine alkaloid biosynthesis: 1, 0
- Lysine degradation: 1, 0
- beta-Alanine metabolism: 1, 0
- Toluene degradation: 1, 0

Biomass reaction GramPositiveBiomass auto biomass: 41.2914 ATP + 0.008866 dCTP + 0.00793966 CoA + 0.193398 L-Arginine + 0.00180606 Stearoyllipoteichoic acid (n=24), linked, D-alanine substituted + 0.00180606 Stearoyllipoteichoic acid (n=24), linked, unsubstituted + 0.0180121 TTP + 0.113498 L-Methionine + 37.16 H2O + 0.267561 L-Alanine + 0.186842 L-Threonine + 0.00793966 Pyridoxal phosphate + 0.00793966 Mg + 0.00793966 Menaquinone 8 + 0.0424026 GTP + 0.00793966 ACP + 0.00793966 NADP + 0.00793966 NAD + 0.261005 L-Glutamate + 0.008866 dGTP + 0.148326 L-Aspartate + 0.409331 Glycine + 0.0261242 CTP + 0.161028 L-Proline + 0.00180606 Bactoprenyl diphosphate + 0.00180606 Peptidoglycan polymer (n subunits) + 0.056954 L-Cysteine + 0.261005 L-Glutamine + 0.0180121 dATP + 0.00793966 Spermidine + 0.34746 L-Leucine + 0.11104 L-Tyrosine + 0.00180606 Anteisoheptadecanoyllipoteichoic acid (n=24), linked, D-alanine substituted + 0.00180606 Anteisoheptadecanoyllipoteichoic acid (n=24), linked, unsubstituted + 0.323695 L-Lysine + 0.00793966 Tetrahydrofolate + 0.00793966 K+ + Protein biosynthesis + 0.00180606 Anteisoheptadecanoyllipoteichoic acid (n=24), linked, N-acetyl-D-glucosamine + 0.0282247 UTP + 0.00793966 10-Formyltetrahydrofolate + DNA replication + 0.148326 L-Asparagine + 0.216753 L-Serine + 0.00858713 Isoheptadecanoylcardiolipin (B. subtilis) + 0.00858713 Diisoheptadecanoylphosphatidylglycerol + 0.00793966 FAD + 0.00793966 Putrescine + 0.00180606 Isoheptadecanoyllipoteichoic acid (n=24), linked, unsubstituted + 0.00180606 Isoheptadecanoyllipoteichoic acid (n=24), linked, D-alanine substituted + 0.00858713 Dianteisoheptadecanoylphosphatidylglycerol + 0.00858713 Anteisoheptadecanoylcardiolipin (B. subtilis) + 0.00793966 Ubiquinone-8 + 0.00180606 Stearoyllipoteichoic acid (n=24), linked, N-acetyl-D-glucosamine + 0.00793966 Riboflavin + RNA transcription + 0.307716 L-Valine + 0.00793966 TPP + 0.270429 L-Isoleucine + 0.176189 L-Phenylalanine + 0.00793966 2-Demethylmenaquinone 8 + 0.00793966 Fe2+ + 0.00793966 fe3 + 0.0819482 L-Histidine + 0.00793966 Cl- + 0.00793966 Mn2+ + 0.00793966 Zn2+ + 0.00793966 S-Adenosyl-L-methionine + 0.00180606 Isoheptadecanoyllipoteichoic acid (n=24), linked, N-acetyl-D-glucosamine + 0.00793966 Sulfate + 0.00793966 Cu2+ + 0.00858713 Stearoylcardiolipin (B. subtilis) + 0.00858713 Phosphatidylglycerol dioctadecanoyl + 0.00180606 Stearoyllipoteichoic acid (n=24), linked, glucose substituted + 0.00858713 Diisoheptadecanoylphosphatidylethanolamine + 0.00858713 Dianteisoheptadecanoylphosphatidylethanolamine + 0.00793966 Siroheme + 0.00793966 5-Methyltetrahydrofolate + 0.00180606 Isoheptadecanoyllipoteichoic acid (n=24), linked, glucose substituted + 0.00180606 glycerol teichoic acid (n=45), linked, glucose substituted + 0.00180606 Anteisoheptadecanoyllipoteichoic acid (n=24), linked, glucose substituted + 0.0544956 L-Tryptophan + 0.00793966 Ca2+ + 0.00793966 GSH + 0.00180606 tcam + 0.00793966 Calomide + 0.00793966 Co2+ + 0.00180606 glycerol teichoic acid (n=45), linked, D-ala substituted + 0.00858713 phosphatidylethanolamine dioctadecanoyl + 0.00180606 glycerol teichoic acid (n=45), linked, unsubstituted + 0.00793966 Heme => 0.184902 PPi + 41.257 H+ + 41.257 ADP + 41.2491 Phosphate + 0.00722423 Peptidoglycan polymer (n-1 subunits) + 0.00793966 apo-ACP + 0.00793966 Dimethylbenzimidazole + 0.00793966 Cobinamide + Biomass